AGORA2 Bacillus mycoides VDM019: Glycerophospholipid metabolism (part 2 of 2)
Organism: Bacillus mycoides VDM019
201 reactions and 88 genes.

reaction | equation | compartment | EC | gene rule | PMID
ACOAAGPATI14: isotetradecanoyl-1-acylglycerol-3-phosphate O-acyltransferase | 1-isotetradecanoyl-sn-glycerol 3-phosphate (12-methyl-tridecanoyl, iso-C14) + fa1coa,Iso-C14:0 CoA Isotetradecanoyl-CoA -> Coenzyme A + proton + 1,2-diisotetradecanoyl-sn-glycerol 3-phosphate (12-methyl-tridecanoyl, iso-C14) | cytosol | 2.3.1.51 | WP_002065190.1 or IKK_RS09745 or IKK_RS00605 or WP_002124771.1 | -
DASYNI14: isotetradecanoyl-phosphatidate cytidylyltransferase | CTP + proton + 1,2-diisotetradecanoyl-sn-glycerol 3-phosphate (12-methyl-tridecanoyl, iso-C14) -> CDP-1,2-diisotetradecanoylglycerol (12-methyl-tridecanoyl, iso-C14) + Diphosphate | cytosol | 2.7.7.41 | WP_002088171.1 or IKK_RS17790 | -
PGSAI14: isotetradecanoyl-CDPdiacylglycerolsn-glycerol-3-phosphate 3-phosphatidyltransferase | CDP-1,2-diisotetradecanoylglycerol (12-methyl-tridecanoyl, iso-C14) + Glycerol 3-phosphate -> CMP + proton + Phosphatidylglycerophosphate (12-methyltridecanoyl, iso-C14) | cytosol | 2.7.8.5 | WP_002014596.1 or IKK_RS17320 | -
PGPPI14: isotetradecanoyl-Phosphatidylglycerophosphate phosphohydrolase | Water + Phosphatidylglycerophosphate (12-methyltridecanoyl, iso-C14) -> Phosphatidylglycerol (12-methyltridecanoyl, iso-C14) + hydrogenphosphate | cytosol | 3.1.3.27 | WP_002015902.1 or (IKK_RS22360 or IKK_RS05735 or IKK_RS10030) | -
PSSAI14: isotetradecanoyl-CDPdiacylglycerol-serine O-phosphatidyltransferase | CDP-1,2-diisotetradecanoylglycerol (12-methyl-tridecanoyl, iso-C14) + L-serine -> CMP + proton + Phosphatidylserine (12-methyl-tridecanoyl, iso-C14) | cytosol | 2.7.8.8 | WP_002011698.1 or IKK_RS06385 or WP_002085344.1 or IKK_RS11700 | -
PSDI14: isotetradecanoyl-phosphatidylserine decarboxylase | proton + Phosphatidylserine (12-methyl-tridecanoyl, iso-C14) -> Carbon dioxide + Phosphatidylethanolamine (12-methyl-tridecanoyl, iso-C14) | cytosol | 4.1.1.65 | IKK_RS20380 | -
G3PATI15: isopentadecanoyl-glycerol-3-phosphate O-acyltransferase | Glycerol 3-phosphate + proton + fa3coa,Iso-C15:0 CoA Isopentadecanoyl-CoA -> 1-isopentadecanoyl-sn-glycerol 3-phosphate (13-methyl-tetradecanoyl, iso-C15) + Coenzyme A | cytosol | 2.3.1.15 | (WP_016126939.1 or WP_002014306.1) or (IKK_RS16400 and IKK_RS17945) | -
ACOAAGPATI15: isopentadecanoyl-1-acylglycerol-3-phosphate O-acyltransferase | 1-isopentadecanoyl-sn-glycerol 3-phosphate (13-methyl-tetradecanoyl, iso-C15) + fa3coa,Iso-C15:0 CoA Isopentadecanoyl-CoA -> Coenzyme A + proton + 1,2-diisopentadecanoyl-sn-glycerol 3-phosphate (13-methyl-tetradecanoyl, iso-C15) | cytosol | 2.3.1.51 | WP_002124771.1 or IKK_RS00605 or IKK_RS09745 or WP_002065190.1 | -
DASYNI15: isopentadecanoyl-phosphatidate cytidylyltransferase | CTP + proton + 1,2-diisopentadecanoyl-sn-glycerol 3-phosphate (13-methyl-tetradecanoyl, iso-C15) -> CDP-1,2-diisopentadecanoylglycerol (13-methyl-tetradecanoyl, iso-C15) + Diphosphate | cytosol | 2.7.7.41 | IKK_RS17790 or WP_002088171.1 | -
PGSAI15: isopentadecanoyl-CDPdiacylglycerolsn-glycerol-3-phosphate 3-phosphatidyltransferase | CDP-1,2-diisopentadecanoylglycerol (13-methyl-tetradecanoyl, iso-C15) + Glycerol 3-phosphate -> CMP + proton + Phosphatidylglycerophosphate (13-methyltetradecanoyl, iso-C15) | cytosol | 2.7.8.5 | WP_002014596.1 or IKK_RS17320 | -
PGPPI15: isopentadecanoyl-Phosphatidylglycerophosphate phosphohydrolase | Water + Phosphatidylglycerophosphate (13-methyltetradecanoyl, iso-C15) -> Phosphatidylglycerol (13-methyltetradecanoyl, iso-C15) + hydrogenphosphate | cytosol | 3.1.3.27 | WP_002015902.1 or (IKK_RS22360 or IKK_RS10030 or IKK_RS05735) | -
PSSAI15: isopentadecanoyl-CDPdiacylglycerol-serine O-phosphatidyltransferase | CDP-1,2-diisopentadecanoylglycerol (13-methyl-tetradecanoyl, iso-C15) + L-serine -> CMP + proton + Phosphatidylserine (13-methyl-tetradecanoyl, iso-C15) | cytosol | 2.7.8.8 | IKK_RS11700 or WP_002085344.1 or IKK_RS06385 or WP_002011698.1 | -
PSDI15: isopentadecanoyl-phosphatidylserine decarboxylase | proton + Phosphatidylserine (13-methyl-tetradecanoyl, iso-C15) -> Carbon dioxide + Phosphatidylethanolamine (13-methyl-tetradecanoyl, iso-C15) | cytosol | 4.1.1.65 | IKK_RS20380 | -
G3PATI16: isohexadecanoyl-glycerol-3-phosphate O-acyltransferase | Glycerol 3-phosphate + proton + fa6coa,Iso-C16:0 CoA Isohexadecanoyl-CoA -> 1-isohexadecanoyl-sn-glycerol 3-phosphate (14-methyl-pentadecanoyl, iso-C16) + Coenzyme A | cytosol | 2.3.1.15 | (WP_002014306.1 or WP_016126939.1) or (IKK_RS17945 and IKK_RS16400) | -
ACOAAGPATI16: isohexadecanoyl-1-acylglycerol-3-phosphate O-acyltransferase | 1-isohexadecanoyl-sn-glycerol 3-phosphate (14-methyl-pentadecanoyl, iso-C16) + fa6coa,Iso-C16:0 CoA Isohexadecanoyl-CoA -> Coenzyme A + proton + 1,2-diisohexadecanoyl-sn-glycerol 3-phosphate (14-methyl-pentadecanoyl, iso-C16) | cytosol | 2.3.1.51 | WP_002124771.1 or IKK_RS00605 or WP_002065190.1 or IKK_RS09745 | -
DASYNI16: isohexadecanoyl-phosphatidate cytidylyltransferase | CTP + proton + 1,2-diisohexadecanoyl-sn-glycerol 3-phosphate (14-methyl-pentadecanoyl, iso-C16) -> CDP-1,2-diisohexadecanoylglycerol (14-methyl-pentadecanoyl, iso-C16) + Diphosphate | cytosol | 2.7.7.41 | WP_002088171.1 or IKK_RS17790 | -
PGSAI16: isohexadecanoyl-CDPdiacylglycerolsn-glycerol-3-phosphate 3-phosphatidyltransferase | CDP-1,2-diisohexadecanoylglycerol (14-methyl-pentadecanoyl, iso-C16) + Glycerol 3-phosphate -> CMP + proton + Phosphatidylglycerophosphate (14-methylpentadecanoyl, iso-C16) | cytosol | 2.7.8.5 | WP_002014596.1 or IKK_RS17320 | -
PGPPI16: isohexadecanoyl-Phosphatidylglycerophosphate phosphohydrolase | Water + Phosphatidylglycerophosphate (14-methylpentadecanoyl, iso-C16) -> Phosphatidylglycerol (14-methylpentadecanoyl, iso-C16) + hydrogenphosphate | cytosol | 3.1.3.27 | WP_002015902.1 or (IKK_RS10030 or IKK_RS05735 or IKK_RS22360) | -
PSSAI16: isohexadecanoyl-CDPdiacylglycerol-serine O-phosphatidyltransferase | CDP-1,2-diisohexadecanoylglycerol (14-methyl-pentadecanoyl, iso-C16) + L-serine -> CMP + proton + Phosphatidylserine (14-methyl-pentadecanoyl, iso-C16) | cytosol | 2.7.8.8 | WP_002011698.1 or WP_002085344.1 or IKK_RS06385 or IKK_RS11700 | -
PSDI16: isohexadecanoyl-phosphatidylserine decarboxylase | proton + Phosphatidylserine (14-methyl-pentadecanoyl, iso-C16) -> Carbon dioxide + Phosphatidylethanolamine (14-methyl-pentadecanoyl, iso-C16) | cytosol | 4.1.1.65 | IKK_RS20380 | -
G3PATI17: isoheptadecanoyl-glycerol-3-phosphate O-acyltransferase | Glycerol 3-phosphate + fa11coa, Iso-C17:0 CoA Isoheptadecanoyl-CoA -> 1-isoheptadecanoyl-sn-glycerol 3-phosphate (15-methyl-hexadecanoyl, iso-C17) + Coenzyme A | cytosol | 2.3.1.15 | (WP_002014306.1 or WP_016126939.1) or (IKK_RS16400 and IKK_RS17945) | -
ACOAAGPATI17: isoheptadecanoyl-1-acylglycerol-3-phosphate O-acyltransferase | 1-isoheptadecanoyl-sn-glycerol 3-phosphate (15-methyl-hexadecanoyl, iso-C17) + fa11coa, Iso-C17:0 CoA Isoheptadecanoyl-CoA -> Coenzyme A + 1,2-diisoheptadecanoyl-sn-glycerol 3-phosphate (15-methyl-hexadecanoyl, iso-C17) | cytosol | 2.3.1.51 | IKK_RS09745 or WP_002065190.1 or WP_002124771.1 or IKK_RS00605 | -
DASYNI17: isoheptadecanoyl-phosphatidate cytidylyltransferase | CTP + proton + 1,2-diisoheptadecanoyl-sn-glycerol 3-phosphate (15-methyl-hexadecanoyl, iso-C17) -> CDP-1,2-diisoheptadecanoylglycerol (15-methyl-hexadecanoyl, iso-C17) + Diphosphate | cytosol | 2.7.7.41 | WP_002088171.1 or IKK_RS17790 | -
PGSAI17: isoheptadecanoyl-CDPdiacylglycerolsn-glycerol-3-phosphate 3-phosphatidyltransferase | CDP-1,2-diisoheptadecanoylglycerol (15-methyl-hexadecanoyl, iso-C17) + Glycerol 3-phosphate -> CMP + proton + Phosphatidylglycerophosphate (15-methyl-hexadecanoyl, iso-C17) | cytosol | 2.7.8.5 | IKK_RS17320 or WP_002014596.1 | -
PGPPI17: isoheptadecanoyl-Phosphatidylglycerophosphate phosphohydrolase | Water + Phosphatidylglycerophosphate (15-methyl-hexadecanoyl, iso-C17) -> Phosphatidylglycerol (15-methyl-hexadecanoyl, iso-C17) + hydrogenphosphate | cytosol | 3.1.3.27 | WP_002015902.1 or (IKK_RS22360 or IKK_RS05735 or IKK_RS10030) | -
PSSAI17: isoheptadecanoyl-CDPdiacylglycerol-serine O-phosphatidyltransferase | CDP-1,2-diisoheptadecanoylglycerol (15-methyl-hexadecanoyl, iso-C17) + L-serine -> CMP + proton + Phosphatidylserine (15-methyl-hexadecanoyl, iso-C17) | cytosol | 2.7.8.8 | WP_002011698.1 or IKK_RS11700 or IKK_RS06385 or WP_002085344.1 | -
PSDI17: isoheptadecanoyl-phosphatidylserine decarboxylase | proton + Phosphatidylserine (15-methyl-hexadecanoyl, iso-C17) -> Carbon dioxide + Phosphatidylethanolamine (15-methyl-hexadecanoyl, iso-C17) | cytosol | 4.1.1.65 | IKK_RS20380 | -
PAI17P: isoheptadecanoyl-phosphatidic acid phosphatase | Water + 1,2-diisoheptadecanoyl-sn-glycerol 3-phosphate (15-methyl-hexadecanoyl, iso-C17) -> 1,2-Diisoheptadecanoyl-sn-glycerol + hydrogenphosphate | cytosol | 3.1.3.4 | - | -
IHDGK: isoheptadecanoyl-Diacylglycerol kinase | 1,2-Diisoheptadecanoyl-sn-glycerol + ATP -> ADP + proton + 1,2-diisoheptadecanoyl-sn-glycerol 3-phosphate (15-methyl-hexadecanoyl, iso-C17) | cytosol | 2.7.1.107 | IKK_RS20200 or WP_002010051.1 or WP_002129138.1 | -
G3PCT: glycerol-3-phosphate cytidylyltransferase | CTP + Glycerol 3-phosphate + proton -> CDPglycerol + Diphosphate | cytosol | 2.7.7.39 | WP_002184553.1 or IKK_RS24565 | -
G3PD1: Glycerol-3-Phosphate Dehydrogenase (NAD) | Glycerol 3-phosphate + Nicotinamide adenine dinucleotide <-> Dihydroxyacetone phosphate + proton + Nicotinamide adenine dinucleotide - reduced | cytosol | 1.1.1.94 | (IKK_RS24580 or IKK_RS06810) or (IKK_RS24580 or IKK_RS06810) | -
ALKP: Alkaline Phosphatase | Dihydroxyacetone phosphate + Water -> glycerone + hydrogenphosphate | cytosol | 3.1.3.1 | WP_002029574.1 or IKK_RS15160 or WP_000435001.1 or WP_002129171.1 or WP_016127313.1 or WP_002129815.1 or IKK_RS20405 or WP_000418950.1 | -
GPOAT: Acyl-CoA:glycerone-phosphate O-acyltransferase | Acyl coenzyme A + Dihydroxyacetone phosphate <-> 1-acylglycerone 3-phosphate(2-) + Coenzyme A + proton | cytosol | - | WP_002184490.1 or IKK_RS23945 | -
G3PD2: glycerol-3-phosphate dehydrogenase (NADP) | Glycerol 3-phosphate + Nicotinamide adenine dinucleotide phosphate -> Dihydroxyacetone phosphate + proton + Nicotinamide adenine dinucleotide phosphate - reduced | cytosol | 1.1.1.94 | (IKK_RS24580 or IKK_RS06810) or (IKK_RS24580 or IKK_RS06810) | -
G3PD5: glycerol-3-phosphate dehydrogenase (ubiquinone-8) | Glycerol 3-phosphate + Ubiquinone-8 -> Dihydroxyacetone phosphate + Ubiquinol-8 | cytosol | 1.1.99.5 | WP_002184556.1 or WP_003187768.1 or WP_002186293.1 | -
G3PD6: glycerol-3-phosphate dehydrogenase (menaquinone-8) | Glycerol 3-phosphate + Menaquinone 8 -> Dihydroxyacetone phosphate + Menaquinol 8 | cytosol | 1.1.99.5 | IKK_RS04480 | -
G3PD7: glycerol-3-phosphate dehydrogenase (demethylmenaquinone-8) | 2-Demethylmenaquinone 8 + Glycerol 3-phosphate -> 2-Demethylmenaquinol 8 + Dihydroxyacetone phosphate | cytosol | 1.1.99.5 | IKK_RS04480 | -
G3PD8i: glycerol 3 phosphate dehydrogenase FAD irreversible | Flavin adenine dinucleotide oxidized + Glycerol 3-phosphate -> Dihydroxyacetone phosphate + Flavin adenine dinucleotide reduced | cytosol | - | IKK_RS04480 or (WP_002186293.1 or WP_003187768.1 or WP_002184556.1) | -
PSSA140: Phosphatidylserine syntase (n-C14:0) | CDP-1,2-ditetradecanoylglycerol + L-serine -> CMP + proton + phosphatidylserine (ditetradecanoyl, n-C14:0) | cytosol | 2.7.8.8 | WP_002011698.1 or IKK_RS11700 or WP_002085344.1 or IKK_RS06385 | -
PSD140: Phosphatidylserine decarboxylase (n-C14:0) | proton + phosphatidylserine (ditetradecanoyl, n-C14:0) -> Carbon dioxide + phosphatidylethanolamine (ditetradecanoyl, n-C14:0) | cytosol | 4.1.1.65 | IKK_RS20380 | -
AIPDUDPMG: anteisopentadecanoyl-UDP-glucosyltransferase (monoglucosyl) | 1,2-Dianteisopentadecanoyl-sn-glycerol + UDPglucose <-> proton + Monoglucosyl-1,2 dianteisopentadecanoylglycerol + UDP | cytosol | - | IKK_RS01820 | -
AIPDUDPG: anteisopentadecanoyl-UDP-glucosyltransferase (diglucosyl) | Monoglucosyl-1,2 dianteisopentadecanoylglycerol + UDPglucose <-> Diglucosyl-1,2 dianteisopentadecanoylglycerol + proton + UDP | cytosol | - | IKK_RS01820 | -
APAT: apolipoprotein N acyl transferase | Acetyl-CoA + Water + 2,3,4,5-Tetrahydrodipicolinate <-> N Acetyl L 2 amino 6 oxopimelate + Coenzyme A | cytosol | 2.3.1.- | 1053246.3.3899.peg | -
CHCOAL: 6-carboxyhexanoate-CoA ligase | ATP + Coenzyme A + Pimelate -> AMP + Pimeloyl-CoA + Diphosphate | cytosol | 6.2.1.14 | - | -
CTPF6PT: CTP:D-fructose-6-phosphate 1-phosphotransferase | CTP + D-Fructose 6-phosphate <-> CDP + D-Fructose 1,6-bisphosphate + proton | cytosol | - | WP_002009621.1 or IKK_RS23425 or IKK_RS23420 | -
DAGK120: diacylglycerol kinase (n-C12:0) | 1,2-Diacyl-sn-glycerol (didodecanoyl, n-C12:0) + ATP -> ADP + proton + 1,2-didodecanoyl-sn-glycerol 3-phosphate | cytosol | 2.7.1.107 | IKK_RS20200 or WP_002129138.1 or WP_002010051.1 | -
DAGK140: diacylglycerol kinase (n-C14:0) | 1,2-Diacyl-sn-glycerol (ditetradecanoyl, n-C14:0) + ATP -> ADP + proton + 1,2-ditetradecanoyl-sn-glycerol 3-phosphate | cytosol | 2.7.1.107 | IKK_RS20200 or WP_002010051.1 or WP_002129138.1 | -
DAGK141: diacylglycerol kinase (n-C14:1) | 1,2-Diacyl-sn-glycerol (ditetradec-7-enoyl, n-C14:1) + ATP -> ADP + proton + 1,2-ditetradec-7-enoyl-sn-glycerol 3-phosphate | cytosol | 2.7.1.107 | WP_002010051.1 or WP_002129138.1 or IKK_RS20200 | -
DAGK160: diacylglycerol kinase (n-C16:0) | 1,2-Diacyl-sn-glycerol (dihexadecanoyl, n-C16:0) + ATP -> ADP + proton + 1,2-dihexadecanoyl-sn-glycerol 3-phosphate | cytosol | 2.7.1.107 | IKK_RS20200 or WP_002010051.1 or WP_002129138.1 | -
DAGK161: diacylglycerol kinase (n-C16:1) | 1,2-Diacyl-sn-glycerol (dihexadec-9-enoyl, n-C16:1) + ATP -> ADP + proton + 1,2-dihexadec-9-enoyl-sn-glycerol 3-phosphate | cytosol | 2.7.1.107 | WP_002010051.1 or WP_002129138.1 or IKK_RS20200 | -
DAGK181: diacylglycerol kinase (n-C18:1) | 1,2-Diacyl-sn-glycerol (dioctadec-11-enoyl, n-C18:1) + ATP -> ADP + proton + 1,2-dioctadec-11-enoyl-sn-glycerol 3-phosphate | cytosol | 2.7.1.107 | WP_002129138.1 or WP_002010051.1 or IKK_RS20200 | -
EPCTX: Ethanolamine-Phosphate Cytidylyltransferase | (2-Aminoethyl)phosphonate + CTP + proton -> CMP-2-aminoethylphosphonate + Diphosphate | cytosol | 2.7.7.14 | IKK_RS20350 | -
GPDDA1: Glycerophosphodiester Phosphodiesterase (Glycerophosphocholine) | sn-Glycero-3-phosphocholine + Water -> Choline + Glycerol 3-phosphate + proton | cytosol | 3.1.4.2, 3.1.4.46 | (WP_002169187.1 or WP_016127069.1 or IKK_RS19540 or IKK_RS24100 or IKK_RS02285) or IKK_RS11905 | -
CHOLDH: Choline dehydrogenase (NADP) | Choline + Nicotinamide adenine dinucleotide phosphate <-> betaine aldehyde + proton + Nicotinamide adenine dinucleotide phosphate - reduced | cytosol | - | WP_002165322.1 or IKK_RS09850 or WP_002127186.1 or WP_016126594.1 or WP_002185144.1 or IKK_RS20520 or WP_002127633.1 or IKK_RS28940 or IKK_RS11970 | -
HMR_0634: Phosphatidylcholine:Sterol O-Acyltransferase | cholesterol + Phosphatidylcholine -> lysophosphatidylcholine + cholesterol ester | cytosol | 2.3.1.43 | IKK_RS19290 or WP_016127505.1 | -
LPCHOL23AM: Lysolecithin 2,3-acylmutase | 2-Acyl-Sn-Glycero-3-Phosphocholine <-> lysophosphatidylcholine | cytosol | - | WP_002029377.1 or IKK_RS00415 | -
HMR_7606: Lysoplasmalogen Ethanolamine Phosphohydrolase | 1-(1-Alkenyl)-Sn-Glycero-3-Phosphoethanolamine + Water -> 1-(1-Alkenyl)-Sn-Glycerol + O-phosphonatoethanaminium(1-) + proton | cytosol | 3.1.4.38 | WP_002125262.1 | -
PETHCT: Phosphoethanolamine Cytidyltransferase | CTP + O-phosphonatoethanaminium(1-) + proton -> CDP-ethanolamine(1-) + Diphosphate | cytosol | 2.7.7.14 | IKK_RS20350 | -
AGLPET: Alkyl Acylglycerol Phosphoethanolamine Transferase | 1-alkyl 2-acylglycerol + CDP-ethanolamine(1-) + proton -> 1-alkyl 2-acylglycerol 3-phosphoethanolamine + CMP + Water | cytosol | - | WP_002121906.1 or IKK_RS18255 | -
IAPDGK: anteisopentadecanoyl-Diacylglycerol kinase | 1,2-Dianteisopentadecanoyl-sn-glycerol + ATP -> ADP + proton + 1,2-dianteisopentadecanoyl-sn-glycerol 3-phosphate (12-methyl-tetradecanoyl, anteiso-C15) | cytosol | 2.7.1.107 | IKK_RS20200 or WP_002010051.1 or WP_002129138.1 | -
IHXDGK: isohexadecanoyl-Diacylglycerol kinase | 1,2-Diisohexadecanoyl-sn-glycerol + ATP -> ADP + proton + 1,2-diisohexadecanoyl-sn-glycerol 3-phosphate (14-methyl-pentadecanoyl, iso-C16) | cytosol | 2.7.1.107 | WP_002129138.1 or WP_002010051.1 or IKK_RS20200 | -
IPDGK: isopentadecanoyl-Diacylglycerol kinase | 1,2-Diisopentadecanoyl-sn-glycerol + ATP -> ADP + proton + 1,2-diisopentadecanoyl-sn-glycerol 3-phosphate (13-methyl-tetradecanoyl, iso-C15) | cytosol | 2.7.1.107 | WP_002010051.1 or WP_002129138.1 or IKK_RS20200 | -
ITDGK: isotetradecanoyl-Diacylglycerol kinase | 1,2-Diisotetradecanoyl-sn-glycerol + ATP -> ADP + proton + 1,2-diisotetradecanoyl-sn-glycerol 3-phosphate (12-methyl-tridecanoyl, iso-C14) | cytosol | 2.7.1.107 | WP_002010051.1 or WP_002129138.1 or IKK_RS20200 | -
LPLIPAL1E120: Lysophospholipase L1 (2-acylglycerophosphoethanolamine, n-C12:0) | 1-Acyl-sn-glycero-3-phosphoethanolamine (n-C12:0) + Water -> laurate + sn-Glycero-3-phosphoethanolamine + proton | cytosol | 3.1.1.5 | (IKK_RS22350 or IKK_RS08125) or WP_016126769.1 | -
GPDDA2: Glycerophosphodiester phosphodiesterase (Glycerophosphoethanolamine) | sn-Glycero-3-phosphoethanolamine + Water -> Ethanolamine + Glycerol 3-phosphate + proton | cytosol | 3.1.4.46 | (WP_016127069.1 or WP_002169187.1 or IKK_RS19540 or IKK_RS24100 or IKK_RS02285) or IKK_RS11905 | -
LPLIPAL1E140: Lysophospholipase L1 (2-acylglycerophosphoethanolamine, n-C14:0) | 1-Acyl-sn-glycero-3-phosphoethanolamine (n-C14:0) + Water -> sn-Glycero-3-phosphoethanolamine + proton + tetradecanoate (n-C14:0) | cytosol | 3.1.1.5 | (IKK_RS22350 or IKK_RS08125) or WP_016126769.1 | -
LPLIPAL1E141: Lysophospholipase L1 (2-acylglycerophosphoethanolamine, n-C14:1) | 1-Acyl-sn-glycero-3-phosphoethanolamine (n-C14:1) + Water -> sn-Glycero-3-phosphoethanolamine + proton + tetradecenoate (n-C14:1) | cytosol | 3.1.1.5 | (IKK_RS08125 or IKK_RS22350) or WP_016126769.1 | -
LPLIPAL1E160: Lysophospholipase L1 (2-acylglycerophosphoethanolamine, n-C16:0) | 1-Acyl-sn-glycero-3-phosphoethanolamine (n-C16:0) + Water -> sn-Glycero-3-phosphoethanolamine + proton + Hexadecanoate (n-C16:0) | cytosol | 3.1.1.5 | (IKK_RS22350 or IKK_RS08125) or WP_016126769.1 | -
LPLIPAL1E161: Lysophospholipase L1 (2-acylglycerophosphoethanolamine, n-C16:1) | 1-Acyl-sn-glycero-3-phosphoethanolamine (n-C16:1) + Water -> sn-Glycero-3-phosphoethanolamine + proton + Hexadecenoate (n-C16:1) | cytosol | 3.1.1.5 | (IKK_RS22350 or IKK_RS08125) or WP_016126769.1 | -
LPLIPAL1E180: Lysophospholipase L1 (2-acylglycerophosphoethanolamine, n-C18:0) | 1-Acyl-sn-glycero-3-phosphoethanolamine (n-C18:0) + Water -> sn-Glycero-3-phosphoethanolamine + proton + octadecanoate (n-C18:0) | cytosol | 3.1.1.5 | (IKK_RS08125 or IKK_RS22350) or WP_016126769.1 | -
LPLIPAL1E181: Lysophospholipase L1 (2-acylglycerophosphoethanolamine, n-C18:1) | 1-Acyl-sn-glycero-3-phosphoethanolamine (n-C18:1) + Water -> sn-Glycero-3-phosphoethanolamine + proton + octadecenoate (n-C18:1) | cytosol | 3.1.1.5 | (IKK_RS22350 or IKK_RS08125) or WP_016126769.1 | -
LPLIPAL1G120: Lysophospholipase L1 (2-acylglycerophosphoglycerol, n-C12:0) | 1-Acyl-sn-glycero-3-phosphoglycerol (n-C12:0) + Water -> laurate + Glycerophosphoglycerol + proton | cytosol | 3.1.1.5 | (IKK_RS08125 or IKK_RS22350) or WP_016126769.1 | -
GPDDA4: Glycerophosphodiester phosphodiesterase (Glycerophosphoglycerol) | Glycerophosphoglycerol + Water -> Glycerol 3-phosphate + Glycerol + proton | cytosol | 3.1.4.46 | (WP_016127069.1 or WP_002169187.1 or IKK_RS24100 or IKK_RS02285 or IKK_RS19540) or IKK_RS11905 | -
LPLIPAL1G140: Lysophospholipase L1 (2-acylglycerophosphoglycerol, n-C14:0) | 1-Acyl-sn-glycero-3-phosphoglycerol (n-C14:0) + Water -> Glycerophosphoglycerol + proton + tetradecanoate (n-C14:0) | cytosol | 3.1.1.5 | (IKK_RS08125 or IKK_RS22350) or WP_016126769.1 | -
LPLIPAL1G141: Lysophospholipase L1 (2-acylglycerophosphoglycerol, n-C14:1) | 1-Acyl-sn-glycero-3-phosphoglycerol (n-C14:1) + Water -> Glycerophosphoglycerol + proton + tetradecenoate (n-C14:1) | cytosol | 3.1.1.5 | (IKK_RS22350 or IKK_RS08125) or WP_016126769.1 | -
LPLIPAL1G160: Lysophospholipase L1 (2-acylglycerophosphoglycerol, n-C16:0) | 1-Acyl-sn-glycero-3-phosphoglycerol (n-C16:0) + Water -> Glycerophosphoglycerol + proton + Hexadecanoate (n-C16:0) | cytosol | 3.1.1.5 | (IKK_RS22350 or IKK_RS08125) or WP_016126769.1 | -
LPLIPAL1G161: Lysophospholipase L1 (2-acylglycerophosphoglycerol, n-C16:1) | 1-Acyl-sn-glycero-3-phosphoglycerol (n-C16:1) + Water -> Glycerophosphoglycerol + proton + Hexadecenoate (n-C16:1) | cytosol | 3.1.1.5 | (IKK_RS22350 or IKK_RS08125) or WP_016126769.1 | -
LPLIPAL1G180: Lysophospholipase L1 (2-acylglycerophosphoglycerol, n-C18:0) | 1-Acyl-sn-glycero-3-phosphoglycerol (n-C18:0) + Water -> Glycerophosphoglycerol + proton + octadecanoate (n-C18:0) | cytosol | 3.1.1.5 | (IKK_RS08125 or IKK_RS22350) or WP_016126769.1 | -
LPLIPAL1G181: Lysophospholipase L1 (2-acylglycerophosphoglycerol, n-C18:1) | 1-Acyl-sn-glycero-3-phosphoglycerol (n-C18:1) + Water -> Glycerophosphoglycerol + proton + octadecenoate (n-C18:1) | cytosol | 3.1.1.5 | (IKK_RS22350 or IKK_RS08125) or WP_016126769.1 | -
LPLIPAL2A120: Lysophospholipase L2 (2-acylglycerophosphotidate, n-C12:0) | 2-dodecanoyl-sn-glycerol 3-phosphate + Water -> laurate + Glycerol 3-phosphate + 2 proton | cytosol | 3.1.1.5 | (IKK_RS08125 or IKK_RS22350) or WP_016126769.1 | -
LPLIPAL2A140: Lysophospholipase L2 (2-acylglycerophosphotidate, n-C14:0) | 2-tetradecanoyl-sn-glycerol 3-phosphate + Water -> Glycerol 3-phosphate + 2 proton + tetradecanoate (n-C14:0) | cytosol | 3.1.1.5 | (IKK_RS22350 or IKK_RS08125) or WP_016126769.1 | -
LPLIPAL2A141: Lysophospholipase L2 (2-acylglycerophosphotidate, n-C14:1) | 2-tetradec-7-enoyl-sn-glycerol 3-phosphate + Water -> Glycerol 3-phosphate + 2 proton + tetradecenoate (n-C14:1) | cytosol | 3.1.1.5 | (IKK_RS08125 or IKK_RS22350) or WP_016126769.1 | -
LPLIPAL2A160: Lysophospholipase L2 (2-acylglycerophosphotidate, n-C16:0) | 2-hexadecanoyl-sn-glycerol 3-phosphate + Water -> Glycerol 3-phosphate + 2 proton + Hexadecanoate (n-C16:0) | cytosol | 3.1.1.5 | (IKK_RS22350 or IKK_RS08125) or WP_016126769.1 | -
LPLIPAL2A161: Lysophospholipase L2 (2-acylglycerophosphotidate, n-C16:1) | 2-hexadec-9-enoyl-sn-glycerol 3-phosphate + Water -> Glycerol 3-phosphate + 2 proton + Hexadecenoate (n-C16:1) | cytosol | 3.1.1.5 | (IKK_RS22350 or IKK_RS08125) or WP_016126769.1 | -
LPLIPAL2A180: Lysophospholipase L2 (2-acylglycerophosphotidate, n-C18:0) | 2-octadecanoyl-sn-glycerol 3-phosphate + Water -> Glycerol 3-phosphate + 2 proton + octadecanoate (n-C18:0) | cytosol | 3.1.1.5 | (IKK_RS22350 or IKK_RS08125) or WP_016126769.1 | -
LPLIPAL2A181: Lysophospholipase L2 (2-acylglycerophosphotidate, n-C18:1) | 2-octadec-11-enoyl-sn-glycerol 3-phosphate + Water -> Glycerol 3-phosphate + 2 proton + octadecenoate (n-C18:1) | cytosol | 3.1.1.5 | (IKK_RS08125 or IKK_RS22350) or WP_016126769.1 | -
LPLIPAL2E120: Lysophospholipase L2 (2-acylglycerophosphoethanolamine, n-C12:0) | 2-Acyl-sn-glycero-3-phosphoethanolamine (n-C12:0) + Water -> laurate + sn-Glycero-3-phosphoethanolamine + proton | cytosol | 3.1.1.5 | (IKK_RS22350 or IKK_RS08125) or WP_016126769.1 | -
LPLIPAL2E140: Lysophospholipase L2 (2-acylglycerophosphoethanolamine, n-C14:0) | 2-Acyl-sn-glycero-3-phosphoethanolamine (n-C14:0) + Water -> sn-Glycero-3-phosphoethanolamine + proton + tetradecanoate (n-C14:0) | cytosol | 3.1.1.5 | (IKK_RS08125 or IKK_RS22350) or WP_016126769.1 | -
LPLIPAL2E141: Lysophospholipase L2 (2-acylglycerophosphoethanolamine, n-C14:1) | 2-Acyl-sn-glycero-3-phosphoethanolamine (n-C14:1) + Water -> sn-Glycero-3-phosphoethanolamine + proton + tetradecenoate (n-C14:1) | cytosol | 3.1.1.5 | (IKK_RS22350 or IKK_RS08125) or WP_016126769.1 | -
LPLIPAL2E160: Lysophospholipase L2 (2-acylglycerophosphoethanolamine, n-C16:0) | 2-Acyl-sn-glycero-3-phosphoethanolamine (n-C16:0) + Water -> sn-Glycero-3-phosphoethanolamine + proton + Hexadecanoate (n-C16:0) | cytosol | 3.1.1.5 | (IKK_RS22350 or IKK_RS08125) or WP_016126769.1 | -
LPLIPAL2E161: Lysophospholipase L2 (2-acylglycerophosphoethanolamine, n-C16:1) | 2-Acyl-sn-glycero-3-phosphoethanolamine (n-C16:1) + Water -> sn-Glycero-3-phosphoethanolamine + proton + Hexadecenoate (n-C16:1) | cytosol | 3.1.1.5 | (IKK_RS22350 or IKK_RS08125) or WP_016126769.1 | -
LPLIPAL2E180: Lysophospholipase L2 (2-acylglycerophosphoethanolamine, n-C18:0) | 2-Acyl-sn-glycero-3-phosphoethanolamine (n-C18:0) + Water -> sn-Glycero-3-phosphoethanolamine + proton + octadecanoate (n-C18:0) | cytosol | 3.1.1.5 | (IKK_RS22350 or IKK_RS08125) or WP_016126769.1 | -
LPLIPAL2E181: Lysophospholipase L2 (2-acylglycerophosphoethanolamine, n-C18:1) | 2-Acyl-sn-glycero-3-phosphoethanolamine (n-C18:1) + Water -> sn-Glycero-3-phosphoethanolamine + proton + octadecenoate (n-C18:1) | cytosol | 3.1.1.5 | (IKK_RS22350 or IKK_RS08125) or WP_016126769.1 | -
LPLIPAL2G120: Lysophospholipase L2 (2-acylglycerophosphoglycerol, n-C12:0) | 2-Acyl-sn-glycero-3-phosphoglycerol (n-C12:0) + Water -> laurate + Glycerophosphoglycerol + proton | cytosol | 3.1.1.5 | (IKK_RS22350 or IKK_RS08125) or WP_016126769.1 | -
LPLIPAL2G140: Lysophospholipase L2 (2-acylglycerophosphoglycerol, n-C14:0) | 2-Acyl-sn-glycero-3-phosphoglycerol (n-C14:0) + Water -> Glycerophosphoglycerol + proton + tetradecanoate (n-C14:0) | cytosol | 3.1.1.5 | (IKK_RS22350 or IKK_RS08125) or WP_016126769.1 | -
LPLIPAL2G141: Lysophospholipase L2 (2-acylglycerophosphoglycerol, n-C14:1) | 2-Acyl-sn-glycero-3-phosphoglycerol (n-C14:1) + Water -> Glycerophosphoglycerol + proton + tetradecenoate (n-C14:1) | cytosol | 3.1.1.5 | (IKK_RS22350 or IKK_RS08125) or WP_016126769.1 | -
LPLIPAL2G160: Lysophospholipase L2 (2-acylglycerophosphoglycerol, n-C16:0) | 2-Acyl-sn-glycero-3-phosphoglycerol (n-C16:0) + Water -> Glycerophosphoglycerol + proton + Hexadecanoate (n-C16:0) | cytosol | 3.1.1.5 | (IKK_RS22350 or IKK_RS08125) or WP_016126769.1 | -
LPLIPAL2G161: Lysophospholipase L2 (2-acylglycerophosphoglycerol, n-C16:1) | 2-Acyl-sn-glycero-3-phosphoglycerol (n-C16:1) + Water -> Glycerophosphoglycerol + proton + Hexadecenoate (n-C16:1) | cytosol | 3.1.1.5 | (IKK_RS08125 or IKK_RS22350) or WP_016126769.1 | -
LPLIPAL2G180: Lysophospholipase L2 (2-acylglycerophosphoglycerol, n-C18:0) | 2-Acyl-sn-glycero-3-phosphoglycerol (n-C18:0) + Water -> Glycerophosphoglycerol + proton + octadecanoate (n-C18:0) | cytosol | 3.1.1.5 | (IKK_RS08125 or IKK_RS22350) or WP_016126769.1 | -
LPLIPAL2G181: Lysophospholipase L2 (2-acylglycerophosphoglycerol, n-C18:1) | 2-Acyl-sn-glycero-3-phosphoglycerol (n-C18:1) + Water -> Glycerophosphoglycerol + proton + octadecenoate (n-C18:1) | cytosol | 3.1.1.5 | (IKK_RS08125 or IKK_RS22350) or WP_016126769.1 | -
MEAPCT: CTP:N-methylethanolamine-phosphate cytidylyltransferase | N-methylethanolaminium phosphate(1-) + CTP + proton <-> CDP-N-methylethanolamine + Diphosphate | cytosol | - | WP_002009811.1 or IKK_RS00045 | -